Lysine biosynthesis in Mycobacterium sinensis
Subsystem of KBase model GCF_000214155.1, a genome-scale metabolic model of Mycobacterium sinensis. It holds 9 reactions and 6 genes.
The model file names no subsystems; reactions are grouped by the subsystem or pathway that their identifiers have in BiGG, VMH, KEGG or MetaCyc, so a group may be only a fragment of its pathway.

1. N6-Acetyl-LL-2,6-diaminoheptanedioate amidohydrolase, EC 3.5.1.47
   H2O + N-acetyl-LL-2,6-diaminopimelate <-> Acetate + LL-2,6-Diaminopimelate  (cytosol)
   Genes: JDM601_RS20195

2. LL-2,6-Diaminoheptanedioate 2-epimerase, EC 5.1.1.7
   LL-2,6-Diaminopimelate <-> meso-2,6-Diaminopimelate  (cytosol)
   Genes: JDM601_RS12420

3. UDP-N-acetylmuramoyl-L-alanyl-D-glutamate:(L)-meso-2,6-diaminoheptanedioate gamma-ligase (ADP-forming), EC 6.3.2.13
   ATP + meso-2,6-Diaminopimelate + UDP-N-acetylmuramoyl-L-alanyl-D-glutamate -> ADP + Phosphate + H+ + UDP-N-acetylmuramoyl-L-alanyl-D-gamma-glutamyl-meso-2-6-diaminopimelate  (cytosol)
   Genes: JDM601_RS08785

4. UDP-N-acetylmuramoyl-L-alanyl-D-glutamyl-meso-2,6-diaminoheptanedioate:D-alanyl-D-alanine ligase(ADP-forming), EC 6.3.2.10, 6.3.2.15
   ATP + Ala-Ala + UDP-N-acetylmuramoyl-L-alanyl-D-gamma-glutamyl-meso-2-6-diaminopimelate -> ADP + Phosphate + H+ + UDP-N-acetylmuramoyl-L-alanyl-D-glutamyl-6-carboxy-L-lysyl-D-alanyl- D-alanine  (cytosol)

5. meso-2,6-diaminoheptanedioate carboxy-lyase (L-lysine-forming), EC 4.1.1.20
   H+ + meso-2,6-Diaminopimelate -> CO2 + L-Lysine  (cytosol)
   Genes: JDM601_RS06495

6. N-Succinyl-LL-2,6-diaminoheptanedioate amidohydrolase, EC 3.5.1.18
   H2O + N-Succinyl-L-2,6-diaminopimelate <-> Succinate + LL-2,6-Diaminopimelate  (cytosol)
   Genes: JDM601_RS05935

7. rxn03012, EC 3.5.99.-
   L-2-Amino-6-oxopimelate -> H2O + H+ + tetrahydrodipicolinate  (cytosol)

8. Succinyl-CoA:2,3,4,5-tetrahydropyridine-2,6-dicarboxylate N-succinyltransferase, EC 2.3.1.117
   CoA + N-Succinyl-L-2-amino-6-oxopimelate -> H2O + Succinyl-CoA + tetrahydrodipicolinate  (cytosol)
   Genes: JDM601_RS05930

9. 2,3,4,5-Tetrahydrodipicolinate:NADP+ oxidoreductase, EC 1.3.1.26
   NADPH + H+ + Dihydrodipicolinate -> NADP + tetrahydrodipicolinate  (cytosol)

Genes: JDM601_RS12420, JDM601_RS20195, JDM601_RS08785, JDM601_RS06495, JDM601_RS05930, JDM601_RS05935